A KEGG organism pathway
Organism: Leifsonia sp. McL0608 (Prokaryotes > Bacteria > Actinomycetota > Leifsonia)
Derived from the reference map by orthology, which does not show that the pathway is active here.
Only part of this genome's gene assignments is listed here.

Reactions:
NADP+ => NADPH. 6-Phospho-D-gluconate + NADP+ <=> D-Ribulose 5-phosphate + CO2 + NADPH + H+ (R01528, EC 1.1.1.44). Catalysed by 6-phosphogluconate dehydrogenase: gndA (AAYO93_05390), gnd (AAYO93_18695).

Name of this pathway: Glutathione metabolism - Leifsonia sp. McL0608
KEGG pathway leil00480
Class: Metabolism > Metabolism of other amino acids
